pentose phosphate pathway (non-oxidative branch) II in an organism or community that the file does not name
Subsystem of filtered-Reactions.tbl (DriesClose/Validation-PaRMMoSaHN), a genome-scale metabolic model of an organism or community that the file does not name. It holds 19 reactions and 5 genes.

reaction | equation | compartment | EC | gene rule | PMID
rxn00551_c0: diphosphate:D-fructose-6-phosphate 1-phosphotransferase | PPi + D-fructose-6-phosphate => Phosphate + H+ + D-fructose-1,6-bisphosphate | cytosol | 2.7.1.90 | MAHDIM_07590 | -
rxn00786_c0: D-fructose-1,6-bisphosphate D-glyceraldehyde-3-phosphate-lyase (glycerone-phosphate-forming) | D-fructose-1,6-bisphosphate <=> Glycerone-phosphate + Glyceraldehyde3-phosphate | cytosol | 4.1.2.13, 4.1.2.7 | MAHDIM_11065 | -
rxn01334_c0: Sedoheptulose 1,7-bisphosphate D-glyceraldehyde-3-phosphate-lyase | Sedoheptulose 1,7-bisphosphate <=> Glycerone-phosphate + D-Erythrose4-phosphate | cytosol | 4.1.2.13, 4.1.2.7 | MAHDIM_11065 | -
rxn01870_c0: D-Fructose 1-phosphate D-glyceraldehyde-3-phosphate-lyase | D-fructose-1-phosphate <=> Glycerone-phosphate + D-Glyceraldehyde | cytosol | 4.1.2.13, 4.1.2.7 | MAHDIM_11065 | -
rxn15116_c0: beta-D-fructose-1,6-bisphosphate D-glyceraldehyde-3-phosphate-lyase (glycerone-phosphate-forming) | 1,6-di-O-phosphonato-beta-D-fructofuranose <=> Glycerone-phosphate + Glyceraldehyde3-phosphate | cytosol | 4.1.2.13, 4.1.2.7 | MAHDIM_11065 | -
rxn00785_c0: D-Fructose 6-phosphate:D-glyceraldehyde-3-phosphate glycolaldehyde transferase | D-fructose-6-phosphate + Glyceraldehyde3-phosphate <=> D-Xylulose5-phosphate + D-Erythrose4-phosphate | cytosol | 2.2.1.1 | MAHDIM_09155 | -
rxn01116_c0: D-Ribulose-5-phosphate 3-epimerase | D-Ribulose5-phosphate <=> D-Xylulose5-phosphate | cytosol | 5.1.3.1 | MAHDIM_11200 | -
rxn01200_c0: Sedoheptulose-7-phosphate:D-glyceraldehyde-3-phosphate glycolaldehyde transferase | Glyceraldehyde3-phosphate + Sedoheptulose7-phosphate <=> ribose-5-phosphate + D-Xylulose5-phosphate | cytosol | 2.2.1.1 | MAHDIM_09155 | -
rxn00777_c0: D-ribose-5-phosphate aldose-ketose-isomerase | ribose-5-phosphate <=> D-Ribulose5-phosphate | cytosol | 5.3.1.6 | MAHDIM_12650 | -
rxn15114_c0: D-ribose-5-phosphate aldose-ketose-isomerase | alpha-D-Ribose 5-phosphate <=> D-Ribulose5-phosphate | cytosol | 5.3.1.6 | MAHDIM_12650 | -
rxn04443_c0: sedoheptulose-7-phosphate:D-glyceraldehyde-3-phosphate glycolaldehydetransferase | ribose-5-phosphate + Aminofructose 6-phosphate <=> Sedoheptulose7-phosphate + Iminoerythrose 4-phosphate | cytosol | 2.2.1.1 | MAHDIM_09155 | -
rxn04678_c0: D-Sedoheptulose-7-phosphate:thiamin diphosphate glycolaldehydetransferase | TPP + Sedoheptulose7-phosphate <=> ribose-5-phosphate + 2-(1,2-Dihydroxyethyl)-TPP | cytosol | 2.2.1.1 | MAHDIM_09155 | -
rxn04676_c0: D-xylulose-5-phosphate:thiamin diphosphate glycolaldehydetransferase | TPP + D-Xylulose5-phosphate <=> Glyceraldehyde3-phosphate + 2-(1,2-Dihydroxyethyl)-TPP | cytosol | 2.2.1.1 | MAHDIM_09155 | -
rxn15228_c0: Sedoheptulose-7-phosphate:D-glyceraldehyde-3-phosphate glycolaldehyde transferase | Glyceraldehyde3-phosphate + Sedoheptulose7-phosphate <=> D-Xylulose5-phosphate + alpha-D-Ribose 5-phosphate | cytosol | 2.2.1.1 | MAHDIM_09155 | -
rxn15271_c0: beta-D-Fructose 6-phosphate:D-glyceraldehyde-3-phosphate glycolaldehyde transferase | Glyceraldehyde3-phosphate + 6-O-phosphonato-beta-D-fructofuranose <=> D-Xylulose5-phosphate + D-Erythrose4-phosphate | cytosol | 2.2.1.1 | MAHDIM_09155 | -
rxn15630_c0: sedoheptulose-7-phosphate:D-glyceraldehyde-3-phosphate glycolaldehydetransferase | Aminofructose 6-phosphate + alpha-D-Ribose 5-phosphate <=> Sedoheptulose7-phosphate + Iminoerythrose 4-phosphate | cytosol | 2.2.1.1 | MAHDIM_09155 | -
rxn15640_c0: D-Sedoheptulose-7-phosphate:thiamin diphosphate glycolaldehydetransferase | TPP + Sedoheptulose7-phosphate <=> 2-(1,2-Dihydroxyethyl)-TPP + alpha-D-Ribose 5-phosphate | cytosol | 2.2.1.1 | MAHDIM_09155 | -
rxn15298_c0: diphosphate:beta-D-fructose-6-phosphate 1-phosphotransferase | PPi + 6-O-phosphonato-beta-D-fructofuranose => Phosphate + H+ + 1,6-di-O-phosphonato-beta-D-fructofuranose | cytosol | 2.7.1.90 | MAHDIM_07590 | -
rxn33862_c0: Ribulose Phosphate 3 Epimerase | L-ribulose-5-phosphate <=> L-Xylulose 5-phosphate | cytosol | 5.1.3.1 | MAHDIM_11200 | -